Metabolic pathways - Acidithiobacillus caldus SM-1 (part 4 of 6)
KEGG pathway acu01100
Organism: Acidithiobacillus caldus SM-1 (Prokaryotes > Bacteria > other Pseudomonadota > Acidithiobacillus)
Derived from the reference map by orthology, which does not show that the pathway is active here.

Heme biosynthesis, bacteria, glutamyl-tRNA => coproporphyrin III => heme (module M00926, partly present):
Step 4: Porphobilinogen <=> Hydroxymethylbilane. Reaction R00084 (Atc_2807), as in step 5 of module M00121.
Step 5: Hydroxymethylbilane <=> Uroporphyrinogen III. Reaction R03165. No gene is listed for this step.
Step 6: Uroporphyrinogen III <=> Coproporphyrinogen III. Reaction R03197 (Atc_1782), as in step 7 of module M00121.
Step 7: Coproporphyrinogen III <=> Coproporphyrin III. Coproporphyrinogen III + 3 Oxygen <=> Coproporphyrin III + 3 Hydrogen peroxide (R04178, EC 1.3.3.15). Catalysed by protoporphyrinogen/coproporphyrinogen III oxidase: Atc_1962.
Step 8: Coproporphyrin III <=> Fe-coproporphyrin III. Fe-coproporphyrin III + 2 H+ <=> Coproporphyrin III + Fe2+ (R11329, EC 4.99.1.9). Catalysed by protoporphyrin/coproporphyrin ferrochelatase: Atc_2855.
Step 9: Fe-coproporphyrin III <=> Heme. Reaction R11522. No gene is listed for this step.

PreQ1 biosynthesis, GTP => 7-Aminomethyl-7-deazaguanine (module M00988, partly present):
Step 1: GTP <=> Formamidopyrimidine nucleoside triphosphate. Reaction R00428 (Atc_2155), as in step 1 of module M00126.
Step 2: Formamidopyrimidine nucleoside triphosphate <=> 2,5-Diaminopyrimidine nucleoside triphosphate. Reaction R05046 (Atc_2155), as in step 2 of module M00126.
Step 3: 2,5-Diaminopyrimidine nucleoside triphosphate <=> 2,5-Diamino-6-(5'-triphosphoryl-3',4'-trihydroxy-2'-oxopentyl)-amino-4-oxopyrimidine. Reaction R05048 (Atc_2155), as in step 3 of module M00126.
Step 4: 2,5-Diamino-6-(5'-triphosphoryl-3',4'-trihydroxy-2'-oxopentyl)-amino-4-oxopyrimidine <=> 7,8-Dihydroneopterin 3'-triphosphate. Reaction R04639 (Atc_2155), as in step 4 of module M00126.
Step 5: 7,8-Dihydroneopterin 3'-triphosphate <=> 6-Carboxy-5,6,7,8-tetrahydropterin. Reaction R09959. No gene is listed for this step.
Step 6: 6-Carboxy-5,6,7,8-tetrahydropterin <=> 7-Carboxy-7-carbaguanine. 6-Carboxy-5,6,7,8-tetrahydropterin <=> 7-Carboxy-7-carbaguanine + Ammonia (R10002, EC 4.3.99.3). Catalysed by 7-carboxy-7-deazaguanine synthase: Atc_2804.
Step 7: 7-Carboxy-7-carbaguanine <=> 7-Cyano-7-carbaguanine. 2 ATP + Ammonia + 7-Carboxy-7-carbaguanine <=> 2 AMP + 2 Diphosphate + 7-Cyano-7-carbaguanine (R09978, EC 6.3.4.20). Catalysed by 7-cyano-7-deazaguanine synthase: Atc_1712, Atc_2803.
Step 8: 7-Cyano-7-carbaguanine <=> 7-Aminomethyl-7-carbaguanine. 7-Aminomethyl-7-carbaguanine + 2 NADP+ <=> 7-Cyano-7-carbaguanine + 2 NADPH + 2 H+ (R07605, EC 1.7.1.13). Catalysed by 7-cyano-7-deazaguanine reductase: Atc_1700.

De novo pyrimidine biosynthesis, glutamine (+ PRPP) => UMP (module M00051, partly present):
Step 1: L-Glutamine <=> Carbamoyl phosphate. 2 ATP + L-Glutamine + HCO3- + H2O <=> 2 ADP + Orthophosphate + L-Glutamate + Carbamoyl phosphate (R00575, EC 6.3.5.5). Catalysed by carbamoyl-phosphate synthase large subunit: Atc_0656; carbamoyl-phosphate synthase small subunit: Atc_0658.
Step 2: Carbamoyl phosphate <=> N-Carbamoyl-L-aspartate. Carbamoyl phosphate + L-Aspartate <=> Orthophosphate + N-Carbamoyl-L-aspartate (R01397, EC 2.1.3.2). Catalysed by aspartate carbamoyltransferase catalytic subunit: Atc_0266.
Step 3: N-Carbamoyl-L-aspartate <=> (S)-Dihydroorotate. (S)-Dihydroorotate + H2O <=> N-Carbamoyl-L-aspartate (R01993, EC 3.5.2.3). Catalysed by dihydroorotase: Atc_0265, Atc_0972.
Step 4: (S)-Dihydroorotate <=> Orotate. (S)-Dihydroorotate + Quinone <=> Orotate + Hydroquinone (R01868, EC 1.3.5.2). Catalysed by dihydroorotate dehydrogenase: Atc_0688.
Step 5: Orotate + 5-Phospho-alpha-D-ribose 1-diphosphate <=> Orotidine 5'-phosphate. Orotidine 5'-phosphate + Diphosphate <=> Orotate + 5-Phospho-alpha-D-ribose 1-diphosphate (R01870, EC 2.4.2.10). Catalysed by orotate phosphoribosyltransferase: Atc_1399.
Step 6: Orotidine 5'-phosphate <=> UMP. Orotidine 5'-phosphate <=> UMP + CO2 (R00965, EC 4.1.1.23). Catalysed by orotidine-5'-phosphate decarboxylase: Atc_1398.

Adenine ribonucleotide degradation, AMP => Urate (module M00958, partly present):
Step 1: AMP <=> IMP. Reaction R00181. No gene is listed for this step.
Step 2: IMP <=> Inosine. IMP + H2O <=> Inosine + Orthophosphate (R01126, EC 3.1.3.5). Catalysed by 5'/3'-nucleotidase: Atc_0305.
Step 3: From the substrate of step 1: AMP <=> Adenosine. AMP + H2O <=> Adenosine + Orthophosphate (R00183, EC 3.1.3.5). Catalysed by 5'/3'-nucleotidase: Atc_0305.
Step 4: Adenosine <=> Inosine. Adenosine + H2O <=> Inosine + Ammonia (R01560, EC 3.5.4.4). Catalysed by purine-nucleoside/S-methyl-5'-thioadenosine phosphorylase / adenosine deaminase: Atc_2432.
Step 5: Inosine <=> Hypoxanthine. Inosine + Orthophosphate <=> Hypoxanthine + alpha-D-Ribose 1-phosphate (R01863, EC 2.4.2.1). Catalysed by purine-nucleoside/S-methyl-5'-thioadenosine phosphorylase / adenosine deaminase: Atc_2432.
Step 6: Hypoxanthine <=> Xanthine. Hypoxanthine + NAD+ + H2O <=> Xanthine + NADH + H+ (R01768, EC 1.17.1.4). Catalysed by xanthine dehydrogenase FAD-binding subunit: Atc_m022.
Step 7: Xanthine <=> Urate. Xanthine + NAD+ + H2O <=> Urate + NADH + H+ (R02103, EC 1.17.1.4). Catalysed by xanthine dehydrogenase FAD-binding subunit: Atc_m022.

Thiamine biosynthesis, prokaryotes, AIR (+ DXP/glycine) => TMP/TPP (module M00895, partly present):
Step 1: Sulfur-carrier protein <=> Adenylyl-[sulfur-carrier protein]. Reaction R07459. No gene is listed for this step.
Step 2: Adenylyl-[sulfur-carrier protein] <=> Thiocarboxy-[sulfur-carrier protein]. Reaction R07461. No gene is listed for this step.
Step 3: New starting compound: Glycine <=> Iminoglycine. Glycine + Oxygen <=> Iminoglycine + Hydrogen peroxide (R07463, EC 1.4.3.19). Catalysed by glycine oxidase: Atc_1299.
Step 4: 1-Deoxy-D-xylulose 5-phosphate + Iminoglycine + Thiocarboxy-[sulfur-carrier protein] <=> 2-[(2R,5Z)-2-Carboxy-4-methylthiazol-5(2H)-ylidene]ethyl phosphate. 1-Deoxy-D-xylulose 5-phosphate + Iminoglycine + Thiocarboxy-[sulfur-carrier protein] <=> 2-[(2R,5Z)-2-Carboxy-4-methylthiazol-5(2H)-ylidene]ethyl phosphate + Sulfur-carrier protein + 2 H2O (R10247, EC 2.8.1.10). Catalysed by thiazole synthase: Atc_1678.
Step 5: 2-[(2R,5Z)-2-Carboxy-4-methylthiazol-5(2H)-ylidene]ethyl phosphate <=> 2-(2-Carboxy-4-methylthiazol-5-yl)ethyl phosphate. Reaction R09977. No gene is listed for this step.
Step 6: New starting compound: Aminoimidazole ribotide <=> 4-Amino-2-methyl-5-(phosphooxymethyl)pyrimidine. Aminoimidazole ribotide + S-Adenosyl-L-methionine <=> 4-Amino-2-methyl-5-(phosphooxymethyl)pyrimidine + 5'-Deoxyadenosine + L-Methionine + Formate + CO (R03472, EC 4.1.99.17). Catalysed by phosphomethylpyrimidine synthase: Atc_2287.
Step 7: 4-Amino-2-methyl-5-(phosphooxymethyl)pyrimidine <=> 4-Amino-5-hydroxymethyl-2-methylpyrimidine diphosphate. ATP + 4-Amino-2-methyl-5-(phosphooxymethyl)pyrimidine <=> ADP + 4-Amino-5-hydroxymethyl-2-methylpyrimidine diphosphate (R04509, EC 2.7.4.7). Catalysed by hydroxymethylpyrimidine/phosphomethylpyrimidine kinase: Atc_2881.
Step 8: 4-Amino-5-hydroxymethyl-2-methylpyrimidine diphosphate + 2-(2-Carboxy-4-methylthiazol-5-yl)ethyl phosphate <=> Thiamin monophosphate. 4-Amino-5-hydroxymethyl-2-methylpyrimidine diphosphate + 2-(2-Carboxy-4-methylthiazol-5-yl)ethyl phosphate <=> Thiamin monophosphate + Diphosphate + CO2 (R10712, EC 2.5.1.3). Catalysed by thiamine-phosphate pyrophosphorylase: Atc_2880.
Step 9: Thiamin monophosphate <=> Thiamin diphosphate. ATP + Thiamin monophosphate <=> ADP + Thiamin diphosphate (R00617, EC 2.7.4.16). Catalysed by thiamine-monophosphate kinase: Atc_1687.

Pyridoxal phosphate biosynthesis, erythrose-4P => pyridoxal-P (module M00124, partly present):
Step 1: D-Erythrose 4-phosphate <=> 4-Phospho-D-erythronate. Reaction R01825. No gene is listed for this step.
Step 2: 4-Phospho-D-erythronate <=> 2-Oxo-3-hydroxy-4-phosphobutanoate. Reaction R04210. No gene is listed for this step.
Step 3: 2-Oxo-3-hydroxy-4-phosphobutanoate <=> O-Phospho-4-hydroxy-L-threonine. O-Phospho-4-hydroxy-L-threonine + 2-Oxoglutarate <=> 2-Oxo-3-hydroxy-4-phosphobutanoate + L-Glutamate (R05085, EC 2.6.1.52). Catalysed by phosphoserine aminotransferase: Atc_1387.
Step 4: O-Phospho-4-hydroxy-L-threonine <=> 2-Amino-3-oxo-4-phosphonooxybutyrate. O-Phospho-4-hydroxy-L-threonine + NAD+ <=> 2-Amino-3-oxo-4-phosphonooxybutyrate + NADH + H+ (R05681, EC 1.1.1.262). Catalysed by 4-hydroxythreonine-4-phosphate dehydrogenase: Atc_2841.
Step 5: 2-Amino-3-oxo-4-phosphonooxybutyrate <=> 3-Amino-2-oxopropyl phosphate. 2-Amino-3-oxo-4-phosphonooxybutyrate <=> 3-Amino-2-oxopropyl phosphate + CO2 (R07406, EC 1.1.1.262). Catalysed by 4-hydroxythreonine-4-phosphate dehydrogenase: Atc_2841.
Step 6: 3-Amino-2-oxopropyl phosphate <=> Pyridoxine phosphate. 3-Amino-2-oxopropyl phosphate + 1-Deoxy-D-xylulose 5-phosphate <=> Pyridoxine phosphate + Orthophosphate + 2 H2O (R05838, EC 2.6.99.2). Catalysed by pyridoxine 5-phosphate synthase: Atc_2296.
Step 7: Pyridoxine phosphate <=> Pyridoxal phosphate. Pyridoxine phosphate + Oxygen <=> Hydrogen peroxide + Pyridoxal phosphate (R00278, EC 1.4.3.5). Catalysed by pyridoxamine 5'-phosphate oxidase: Atc_0644.

Pantothenate biosynthesis, valine/L-aspartate => pantothenate (module M00119, partly present):
Step 1: L-Valine <=> 3-Methyl-2-oxobutanoic acid. Reaction R01214 (Atc_1972), as in step 5 of module M00019.
Step 2: 3-Methyl-2-oxobutanoic acid <=> 2-Dehydropantoate. 5,10-Methylenetetrahydrofolate + 3-Methyl-2-oxobutanoic acid + H2O <=> Tetrahydrofolate + 2-Dehydropantoate (R01226, EC 2.1.2.11). Catalysed by 3-methyl-2-oxobutanoate hydroxymethyltransferase: Atc_1509.
Step 3: 2-Dehydropantoate <=> (R)-Pantoate. Reaction R02472. No gene is listed for this step.
Step 4: New starting compound: L-Aspartate <=> beta-Alanine. L-Aspartate <=> beta-Alanine + CO2 (R00489, EC 4.1.1.11, 4.1.1.15). Catalysed by aspartate 1-decarboxylase: Atc_2718; glutamate decarboxylase: Atc_1674.
Step 5: (R)-Pantoate + beta-Alanine <=> Pantothenate. ATP + (R)-Pantoate + beta-Alanine <=> AMP + Diphosphate + Pantothenate (R02473, EC 6.3.2.1). Catalysed by pantoate--beta-alanine ligase: Atc_1508.

Guanine ribonucleotide degradation, GMP => Urate (module M00959, partly present):
Step 1: GMP <=> Guanosine. GMP + H2O <=> Guanosine + Orthophosphate (R01227, EC 3.1.3.5). Catalysed by 5'/3'-nucleotidase: Atc_0305.
Step 2: Guanosine <=> Guanine. Guanosine + Orthophosphate <=> Guanine + alpha-D-Ribose 1-phosphate (R02147, EC 2.4.2.1). Catalysed by purine-nucleoside/S-methyl-5'-thioadenosine phosphorylase / adenosine deaminase: Atc_2432.
Step 3: Guanine <=> Xanthine. Guanine + H2O <=> Xanthine + Ammonia (R01676, EC 3.5.4.3). Catalysed by guanine deaminase: Atc_m005.
Step 4: Xanthine <=> Urate. Reaction R02103 (Atc_m022), as in step 7 of module M00958.

Tyrosine biosynthesis, chorismate => HPP => tyrosine (module M00025, partly present):
Step 1: Chorismate <=> Prephenate (R01715, EC 5.4.99.5). Catalysed by chorismate mutase / prephenate dehydratase: Atc_1388.
Step 2: Prephenate <=> 3-(4-Hydroxyphenyl)pyruvate. Prephenate + NAD+ <=> 3-(4-Hydroxyphenyl)pyruvate + CO2 + NADH + H+ (R01728, EC 1.3.1.12). Catalysed by prephenate dehydrogenase: Atc_1391.
Step 3: 3-(4-Hydroxyphenyl)pyruvate <=> L-Tyrosine. L-Tyrosine + 2-Oxoglutarate <=> 3-(4-Hydroxyphenyl)pyruvate + L-Glutamate (R00734, EC 2.6.1.1, 2.6.1.9). Catalysed by aspartate aminotransferase: Atc_0955; histidinol-phosphate aminotransferase: Atc_0354, Atc_1389.

Methionine degradation (module M00035, partly present):
Step 1: L-Methionine <=> S-Adenosyl-L-methionine. Reaction R00177 (Atc_0332), as in step 1 of module M00034.
Step 2: S-Adenosyl-L-methionine <=> S-Adenosyl-L-homocysteine. S-Adenosyl-L-methionine + DNA cytosine <=> S-Adenosyl-L-homocysteine + 5-Methylcytosine in DNA (R04858, EC 2.1.1.37). Catalysed by DNA (cytosine-5)-methyltransferase 1: Atc_1248.
Step 3: S-Adenosyl-L-homocysteine <=> L-Homocysteine. S-Adenosyl-L-homocysteine + H2O <=> Adenosine + L-Homocysteine (R00192, EC 3.13.2.1). Catalysed by adenosylhomocysteinase: Atc_0334.
Step 4: L-Serine + L-Homocysteine <=> L-Cystathionine. Reaction R01290. No gene is listed for this step.

ADP-LDmanHep biosynthesis, sedoheptulose-7P => ADP-LDmanHep (module M00064, partly present):
Step 1: Sedoheptulose 7-phosphate <=> D-glycero-beta-D-manno-Heptose 7-phosphate. Reaction R05645. No gene is listed for this step.
Step 2: D-glycero-beta-D-manno-Heptose 7-phosphate <=> D-glycero-beta-D-manno-Heptose 1,7-bisphosphate. ATP + D-glycero-beta-D-manno-Heptose 7-phosphate <=> ADP + D-glycero-beta-D-manno-Heptose 1,7-bisphosphate (R05646, EC 2.7.1.167). Catalysed by D-glycero-beta-D-manno-heptose-7-phosphate kinase: Atc_2293.
Step 3: D-glycero-beta-D-manno-Heptose 1,7-bisphosphate <=> D-glycero-beta-D-manno-Heptose 1-phosphate. D-glycero-beta-D-manno-Heptose 1,7-bisphosphate + H2O <=> D-glycero-beta-D-manno-Heptose 1-phosphate + Orthophosphate (R05647, EC 3.1.3.82). Catalysed by D-glycero-D-manno-heptose 1,7-bisphosphate phosphatase: Atc_2390.
Step 4: D-glycero-beta-D-manno-Heptose 1-phosphate <=> ADP-D-glycero-beta-D-manno-heptose. Reaction R05644. No gene is listed for this step.
Step 5: ADP-D-glycero-beta-D-manno-heptose <=> ADP-L-glycero-beta-D-manno-heptose (R05176, EC 5.1.3.20). Catalysed by ADP-L-glycero-D-manno-heptose 6-epimerase: Atc_1647.

C1-unit interconversion, prokaryotes (module M00140, partly present):
Step 1: Tetrahydrofolate <=> 5,10-Methylenetetrahydrofolate. 5,10-Methylenetetrahydrofolate + Glycine + H2O <=> Tetrahydrofolate + L-Serine (R00945, EC 2.1.2.1). Catalysed by glycine hydroxymethyltransferase: Atc_0579.
Step 2: 5,10-Methylenetetrahydrofolate <=> 5,10-Methenyltetrahydrofolate. 5,10-Methylenetetrahydrofolate + NADP+ <=> 5,10-Methenyltetrahydrofolate + NADPH (R01220, EC 1.5.1.5). Catalysed by methylenetetrahydrofolate dehydrogenase (NADP+) / methenyltetrahydrofolate cyclohydrolase: Atc_2145.
Step 3: 5,10-Methenyltetrahydrofolate <=> 10-Formyltetrahydrofolate. 5,10-Methenyltetrahydrofolate + H2O <=> 10-Formyltetrahydrofolate + H+ (R01655, EC 3.5.4.9). Catalysed by methylenetetrahydrofolate dehydrogenase (NADP+) / methenyltetrahydrofolate cyclohydrolase: Atc_2145.
Step 4: 10-Formyltetrahydrofolate <=> Tetrahydrofolate. Reaction R00943. No gene is listed for this step.

Isoleucine biosynthesis, pyruvate => 2-oxobutanoate (module M00535, partly present):
Step 1: Pyruvate <=> (R)-2-Methylmalate. Reaction R07399. No gene is listed for this step.
Step 2: (R)-2-Methylmalate <=> 2-Methylmaleate. (R)-2-Methylmalate <=> 2-Methylmaleate + H2O (R03896, EC 4.2.1.35). Catalysed by 3-isopropylmalate/(R)-2-methylmalate dehydratase large subunit: Atc_0640; 3-isopropylmalate/(R)-2-methylmalate dehydratase small subunit: Atc_0642.
Step 3: 2-Methylmaleate <=> D-erythro-3-Methylmalate. 2-Methylmaleate + H2O <=> D-erythro-3-Methylmalate (R03898, EC 4.2.1.35). Catalysed by 3-isopropylmalate/(R)-2-methylmalate dehydratase large subunit: Atc_0640; 3-isopropylmalate/(R)-2-methylmalate dehydratase small subunit: Atc_0642.
Step 4: D-erythro-3-Methylmalate <=> 2-Oxobutanoate. 2-Oxobutanoate + CO2 + NADH + H+ <=> D-erythro-3-Methylmalate + NAD+ (R00994, EC 1.1.1.85). Catalysed by 3-isopropylmalate dehydrogenase: Atc_2177.

Thiamine salvage pathway, HMP/HET => TMP (module M00899, partly present):
Step 1: 5-(2-Hydroxyethyl)-4-methylthiazole <=> 4-Methyl-5-(2-phosphooxyethyl)thiazole. Reaction R04448. No gene is listed for this step.
Step 2: New starting compound: 4-Amino-5-hydroxymethyl-2-methylpyrimidine <=> 4-Amino-2-methyl-5-(phosphooxymethyl)pyrimidine. ATP + 4-Amino-5-hydroxymethyl-2-methylpyrimidine <=> ADP + 4-Amino-2-methyl-5-(phosphooxymethyl)pyrimidine (R03471, EC 2.7.1.49). Catalysed by hydroxymethylpyrimidine/phosphomethylpyrimidine kinase: Atc_2881.
Step 3: 4-Amino-2-methyl-5-(phosphooxymethyl)pyrimidine <=> 4-Amino-5-hydroxymethyl-2-methylpyrimidine diphosphate. Reaction R04509 (Atc_2881), as in step 7 of module M00895.
Step 4: 4-Amino-5-hydroxymethyl-2-methylpyrimidine diphosphate + 4-Methyl-5-(2-phosphooxyethyl)thiazole <=> Thiamin monophosphate. 4-Amino-5-hydroxymethyl-2-methylpyrimidine diphosphate + 4-Methyl-5-(2-phosphooxyethyl)thiazole <=> Diphosphate + Thiamin monophosphate (R03223, EC 2.5.1.3). Catalysed by thiamine-phosphate pyrophosphorylase: Atc_2880.

UDP-MurNAc biosynthesis, anhMurNAc => UDP-MurNAc (module M00996, partly present):
Step 1: 1,6-Anhydro-N-acetyl-beta-muramate <=> N-Acetylmuramic acid 6-phosphate. ATP + 1,6-Anhydro-N-acetyl-beta-muramate + H2O <=> ADP + N-Acetylmuramic acid 6-phosphate (R12755, EC 2.7.1.170). Catalysed by anhydro-N-acetylmuramic acid kinase: Atc_2857.
Step 2: N-Acetylmuramic acid 6-phosphate <=> N-Acetylmuramate. Reaction R11785. No gene is listed for this step.
Step 3: N-Acetylmuramate <=> N-Acetylmuramic acid alpha-1-phosphate. N-Acetylmuramate + ATP <=> N-Acetylmuramic acid alpha-1-phosphate + ADP (R11024, EC 2.7.1.221). Catalysed by N-acetylmuramate 1-kinase: Atc_0363.
Step 4: N-Acetylmuramic acid alpha-1-phosphate <=> UDP-N-acetylmuramate. N-Acetylmuramic acid alpha-1-phosphate + UTP <=> UDP-N-acetylmuramate + Diphosphate (R11025, EC 2.7.7.99). Catalysed by N-acetyl-alpha-D-muramate 1-phosphate uridylyltransferase: Atc_0364.

Serine biosynthesis, glycerate-3P => serine (module M00020, partly present):
Step 1: 3-Phospho-D-glycerate <=> 3-Phosphonooxypyruvate. Reaction R01513. No gene is listed for this step.
Step 2: 3-Phosphonooxypyruvate <=> O-Phospho-L-serine. O-Phospho-L-serine + 2-Oxoglutarate <=> 3-Phosphonooxypyruvate + L-Glutamate (R04173, EC 2.6.1.52). Catalysed by phosphoserine aminotransferase: Atc_1387.
Step 3: O-Phospho-L-serine <=> L-Serine. O-Phospho-L-serine + H2O <=> L-Serine + Orthophosphate (R00582, EC 3.1.3.3). Catalysed by phosphoserine phosphatase: Atc_2487.

C10-C20 isoprenoid biosynthesis, bacteria (module M00364, partly present):
Step 1: Dimethylallyl diphosphate + Isopentenyl diphosphate <=> Geranyl diphosphate. Dimethylallyl diphosphate + Isopentenyl diphosphate <=> Diphosphate + Geranyl diphosphate (R01658, EC 2.5.1.1). Catalysed by farnesyl diphosphate synthase: Atc_2157.
Step 2: Geranyl diphosphate + Isopentenyl diphosphate <=> trans,trans-Farnesyl diphosphate. Geranyl diphosphate + Isopentenyl diphosphate <=> Diphosphate + trans,trans-Farnesyl diphosphate (R02003, EC 2.5.1.10). Catalysed by farnesyl diphosphate synthase: Atc_2157.
Step 3: trans,trans-Farnesyl diphosphate + Isopentenyl diphosphate <=> Geranylgeranyl diphosphate. Reaction R02061. No gene is listed for this step.

C4-dicarboxylic acid cycle, NADP - malic enzyme type (module M00172, partly present):
Step 1: Phosphoenolpyruvate <=> Oxaloacetate. Orthophosphate + Oxaloacetate <=> H2O + Phosphoenolpyruvate + CO2 (R00345, EC 4.1.1.31). Catalysed by phosphoenolpyruvate carboxylase: Atc_1791.
Step 2: Oxaloacetate <=> (S)-Malate. Reaction R00343. No gene is listed for this step.
Step 3: (S)-Malate <=> Pyruvate + CO2. (S)-Malate + NADP+ <=> Pyruvate + CO2 + NADPH + H+ (R00216, EC 1.1.1.40). Catalysed by malate dehydrogenase (oxaloacetate-decarboxylating)(NADP+): Atc_0814.
Step 4: Pyruvate <=> Phosphoenolpyruvate. Reaction R00206. No gene is listed for this step.

Glycogen degradation, glycogen => glucose-6P (module M00855, partly present):
Step 1: Starch <=> D-Glucose 1-phosphate. Starch + Orthophosphate <=> Amylose + D-Glucose 1-phosphate (R02111, EC 2.4.1.1). Catalysed by glycogen phosphorylase: Atc_1529, Atc_2667; 4-alpha-glucanotransferase: Atc_0526.
Step 2: D-Glucose 1-phosphate <=> D-Glucose 6-phosphate (R08639, EC 5.4.2.2). Catalysed by phosphoglucomutase: Atc_0564.

Further reactions:
* trans,trans-Farnesyl diphosphate <=> Presqualene diphosphate. 2 trans,trans-Farnesyl diphosphate <=> Diphosphate + Presqualene diphosphate (R00702, EC 2.5.1.96). Catalysed by 4,4'-diapophytoene synthase: Atc_2241.
* Pyruvate <=> Phosphoenolpyruvate. ATP + Pyruvate + H2O <=> AMP + Phosphoenolpyruvate + Orthophosphate (R00199, EC 2.7.9.2). Catalysed by pyruvate, water dikinase: Atc_1330.
* 2-Oxoglutarate <=> L-Glutamate. L-Glutamate + NADP+ + H2O <=> 2-Oxoglutarate + Ammonia + NADPH + H+ (R00248, EC 1.4.1.13). Catalysed by glutamate synthase (NADPH) large chain: Atc_1780; glutamate synthase (NADPH) small chain: Atc_1781.
* Uroporphyrinogen III <=> Precorrin 2. 2 S-Adenosyl-L-methionine + Uroporphyrinogen III <=> 2 S-Adenosyl-L-homocysteine + Precorrin 2 (R03194, EC 2.1.1.107). Catalysed by uroporphyrin-III C-methyltransferase: Atc_1123.
* trans-Anhydromevalonate 5-phosphate <=> Isopentenyl phosphate. trans-Anhydromevalonate 5-phosphate <=> Isopentenyl phosphate + CO2 (R12895, EC 4.1.1.126). Catalysed by flavin prenyltransferase: Atc_1675.
* D-Lysine <=> 6-Amino-2-oxohexanoate (R13034). Catalysed by D-lysine oxidase: Atc_1702.
* D-Ribulose 1,5-bisphosphate <=> 2-Phosphoglycolate + 3-Phospho-D-glycerate. D-Ribulose 1,5-bisphosphate + Oxygen <=> 3-Phospho-D-glycerate + 2-Phosphoglycolate (R03140, EC 4.1.1.39). Catalysed by ribulose-bisphosphate carboxylase large chain: Atc_0926, Atc_1661; ribulose-bisphosphate carboxylase small chain: Atc_0927.
* 2-Phosphoglycolate <=> Glycolate. 2-Phosphoglycolate + H2O <=> Glycolate + Orthophosphate (R01334, EC 3.1.3.18). Catalysed by phosphoglycolate phosphatase: Atc_0078, Atc_1433.
* Glycolate + Oxygen <=> Glyoxylate + Hydrogen peroxide (R00475, EC 1.1.3.15). Catalysed by glycolate dehydrogenase FAD-linked subunit: Atc_2414; glycolate dehydrogenase FAD-binding subunit: Atc_2413; glycolate dehydrogenase iron-sulfur subunit: Atc_2412.
* Demethylmenaquinol <=> Menaquinol. Demethylmenaquinol + S-Adenosyl-L-methionine <=> Menaquinol + S-Adenosyl-L-homocysteine (R09736, EC 2.1.1.163). Catalysed by demethylmenaquinone methyltransferase / 2-methoxy-6-polyprenyl-1,4-benzoquinol methylase: Atc_2678.
* trans-Cinnamate <=> cis-3-(3-Carboxyethenyl)-3,5-cyclohexadiene-1,2-diol. trans-Cinnamate + Oxygen + NADH + H+ <=> cis-3-(3-Carboxyethenyl)-3,5-cyclohexadiene-1,2-diol + NAD+ (R06783, EC 1.14.12.19). Catalysed by 3-phenylpropionate/trans-cinnamate dioxygenase ferredoxin reductase component: Atc_1941.
* Oxaloacetate + Propanoyl-CoA <=> 2-Methylcitrate. 2-Methylcitrate + CoA <=> Propanoyl-CoA + Oxaloacetate + H2O (R00931, EC 2.3.3.5). Catalysed by 2-methylcitrate synthase: Atc_0272.
* (Z)-But-2-ene-1,2,3-tricarboxylate <=> (2S,3R)-3-Hydroxybutane-1,2,3-tricarboxylate. (2S,3R)-3-Hydroxybutane-1,2,3-tricarboxylate <=> (Z)-But-2-ene-1,2,3-tricarboxylate + H2O (R04425, EC 4.2.1.99). Catalysed by aconitate hydratase A / 2-methylisocitrate dehydratase: Atc_2441.
* L-Leucine <=> 4-Methyl-2-oxopentanoate. L-Leucine + 2-Oxoglutarate <=> 4-Methyl-2-oxopentanoate + L-Glutamate (R01090, EC 2.6.1.42). Catalysed by branched-chain amino acid aminotransferase: Atc_1972.
* Oxaloacetate <=> L-Aspartate. L-Aspartate + 2-Oxoglutarate <=> Oxaloacetate + L-Glutamate (R00355, EC 2.6.1.1). Catalysed by aspartate aminotransferase: Atc_0955.
* Coenzyme M 7-mercaptoheptanoylthreonine-phosphate heterodisulfide <=> Coenzyme B + Coenzyme M. Coenzyme B + Coenzyme M + 2 Oxidized ferredoxin <=> Coenzyme M 7-mercaptoheptanoylthreonine-phosphate heterodisulfide + 2 Reduced ferredoxin + 2 H+ (R11931, EC 1.8.7.3). Catalysed by heterodisulfide reductase subunit A2: Atc_2350, Atc_2523; heterodisulfide reductase subunit B2: Atc_2347, Atc_2351, Atc_2393; heterodisulfide reductase subunit C2: Atc_2348, Atc_2352.
* Coenzyme M 7-mercaptoheptanoylthreonine-phosphate heterodisulfide <=> Coenzyme B + Coenzyme M. Coenzyme B + Coenzyme M + 2 Coenzyme F420 + 2 Reduced ferredoxin + 2 H+ <=> Coenzyme M 7-mercaptoheptanoylthreonine-phosphate heterodisulfide + 2 Reduced coenzyme F420 + 2 Oxidized ferredoxin (R11928, EC 1.8.98.4). Catalysed by heterodisulfide reductase subunit A2: Atc_2350, Atc_2523; heterodisulfide reductase subunit B2: Atc_2347, Atc_2351, Atc_2393; heterodisulfide reductase subunit C2: Atc_2348, Atc_2352.
* Coenzyme M 7-mercaptoheptanoylthreonine-phosphate heterodisulfide <=> Coenzyme B + Coenzyme M. Coenzyme B + Coenzyme M + 2 Reduced ferredoxin + 2 H+ <=> Coenzyme M 7-mercaptoheptanoylthreonine-phosphate heterodisulfide + 2 Oxidized ferredoxin + 2 Hydrogen (R11943, EC 1.8.98.5). Catalysed by heterodisulfide reductase subunit A2: Atc_2350, Atc_2523; heterodisulfide reductase subunit B2: Atc_2347, Atc_2351, Atc_2393; heterodisulfide reductase subunit C2: Atc_2348, Atc_2352.
* Coenzyme M 7-mercaptoheptanoylthreonine-phosphate heterodisulfide <=> Coenzyme B + Coenzyme M. Coenzyme B + Coenzyme M + 2 Reduced ferredoxin + 2 CO2 + 2 H+ <=> Coenzyme M 7-mercaptoheptanoylthreonine-phosphate heterodisulfide + 2 Oxidized ferredoxin + 2 Formate (R11944, EC 1.8.98.6). Catalysed by heterodisulfide reductase subunit A2: Atc_2350, Atc_2523; heterodisulfide reductase subunit B2: Atc_2347, Atc_2351, Atc_2393; heterodisulfide reductase subunit C2: Atc_2348, Atc_2352.
* Anthraniloyl-CoA <=> 2-Methylquinolin-4-ol. Anthraniloyl-CoA + 2 Malonyl-CoA <=> 2-Methylquinolin-4-ol + 3 CO2 + 3 CoA (R12049, EC 2.3.1.-). Catalysed by acyl carrier protein: Atc_1017.
* Indoleglycerol phosphate <=> Indole. Indoleglycerol phosphate <=> Indole + D-Glyceraldehyde 3-phosphate (R02340, EC 4.2.1.20). Catalysed by tryptophan synthase alpha chain: Atc_2171; tryptophan synthase beta chain: Atc_2172.
* Acetate <=> Acetyl phosphate. ATP + Acetate <=> ADP + Acetyl phosphate (R00315, EC 2.7.2.1). Catalysed by acetate kinase: Atc_1324.
* Acetate <=> Acetyl-CoA. ATP + Acetate + CoA <=> AMP + Diphosphate + Acetyl-CoA (R00235, EC 6.2.1.1). Catalysed by acetyl-CoA synthetase: Atc_1528.
* 5,10-Methylenetetrahydrofolate <=> 5-Methyltetrahydrofolate. 5-Methyltetrahydrofolate + NAD+ <=> 5,10-Methylenetetrahydrofolate + NADH + H+ (R07168, EC 1.5.1.54). Catalysed by methylenetetrahydrofolate reductase (NADH): Atc_0335.
* Starch <=> Maltodextrin. Starch + n H2O <=> (n+1) Maltodextrin (R11261, EC 3.2.1.68). Catalysed by isoamylase: Atc_2253.
* L-Threonine <=> 2-Oxobutanoate. L-Threonine <=> 2-Oxobutanoate + Ammonia (R00996, EC 4.3.1.19). Catalysed by threonine dehydratase: Atc_1318.
* S-Adenosyl-L-homocysteine <=> S-Ribosyl-L-homocysteine. S-Adenosyl-L-homocysteine + H2O <=> S-Ribosyl-L-homocysteine + Adenine (R00194, EC 3.2.2.9). Catalysed by adenosylhomocysteine nucleosidase: Atc_2239, Atc_m196, Atc_m198.
* L-Serine <=> O-Acetyl-L-serine. L-Serine + Acetyl-CoA <=> O-Acetyl-L-serine + CoA (R00586, EC 2.3.1.30). Catalysed by serine O-acetyltransferase: Atc_0825.
* Ammonia <=> L-Glutamine. ATP + L-Glutamate + Ammonia <=> ADP + Orthophosphate + L-Glutamine (R00253, EC 6.3.1.2). Catalysed by glutamine synthetase: Atc_0302, Atc_1864.
* O-Phospho-L-homoserine <=> L-Threonine. O-Phospho-L-homoserine + H2O <=> L-Threonine + Orthophosphate (R01466, EC 4.2.3.1). Catalysed by threonine synthase: Atc_0311.
* L-Serine <=> Pyruvate. L-Serine <=> Pyruvate + Ammonia (R00220, EC 4.3.1.19). Catalysed by threonine dehydratase: Atc_1318.
* 8-Amino-7-(carboxyamino)nonanoate <=> Dethiobiotin. 8-Amino-7-(carboxyamino)nonanoate + ATP <=> Dethiobiotin + ADP + Orthophosphate (R12934, EC 6.3.3.3). Catalysed by dethiobiotin synthetase: Atc_2625.
* CDP-4-dehydro-6-deoxy-D-glucose <=> CDP-4-dehydro-3,6-dideoxy-D-glucose. CDP-4-dehydro-3,6-dideoxy-D-glucose + NAD+ + H2O <=> CDP-4-dehydro-6-deoxy-D-glucose + NADH + H+ (R03391, EC 1.17.1.1). Catalysed by CDP-4-dehydro-6-deoxyglucose reductase, E3: Atc_1518, Atc_1922, Atc_2619.
* CDP-4-dehydro-6-deoxy-D-glucose <=> CDP-4-dehydro-3,6-dideoxy-D-glucose. CDP-4-dehydro-3,6-dideoxy-D-glucose + NADP+ + H2O <=> CDP-4-dehydro-6-deoxy-D-glucose + NADPH + H+ (R03392, EC 1.17.1.1). Catalysed by CDP-4-dehydro-6-deoxyglucose reductase, E3: Atc_1518, Atc_1922, Atc_2619.
* 1D-myo-Inositol 3-phosphate <=> myo-Inositol. 1D-myo-Inositol 3-phosphate + H2O <=> myo-Inositol + Orthophosphate (R01187, EC 3.1.3.25). Catalysed by myo-inositol-1(or 4)-monophosphatase: Atc_0069, Atc_0823.
* L-Arginine <=> Agmatine. L-Arginine <=> Agmatine + CO2 (R00566, EC 4.1.1.19). Catalysed by arginine decarboxylase: Atc_1652.
* Sulfate <=> Adenylyl sulfate. ATP + Sulfate <=> Diphosphate + Adenylyl sulfate (R00529, EC 2.7.7.4). Catalysed by sulfate adenylyltransferase: Atc_2207.
* UDP-alpha-D-galactose <=> UDP-glucose. UDP-glucose <=> UDP-alpha-D-galactose (R00291, EC 5.1.3.2). Catalysed by UDP-glucose 4-epimerase: Atc_0050, Atc_0670.
* 1-Acyl-sn-glycerol 3-phosphate <=> Phosphatidate. Phosphatidate + CoA <=> 1-Acyl-sn-glycerol 3-phosphate + Acyl-CoA (R02241, EC 2.3.1.51). Catalysed by 1-acyl-sn-glycerol-3-phosphate acyltransferase: Atc_2793.
* (S)-1-Pyrroline-5-carboxylate <=> L-Proline. L-Proline + NAD+ <=> (S)-1-Pyrroline-5-carboxylate + NADH + H+ (R01248, EC 1.5.1.2). Catalysed by pyrroline-5-carboxylate reductase: Atc_2607.
